filtered-Reactions.tbl (DriesClose/Validation-PaRMMoSaHN): cis-vaccenate biosynthesis
Organism: an organism or community that the file does not name
7 reactions and 2 genes.

- H+ + Octanoyl-ACP + Malonyl-acyl-carrierprotein- => CO2 + 3-oxodecanoyl-acp + ACP in the cytosol. Octanoyl-[acyl-carrier protein]:malonyl-[acyl-carrier-protein] C-acyltransferase (decarboxylating) (EC 2.3.1.179, 2.3.1.41), encoded by BPNJPA_01105 or BPNJPA_01130.
- H+ + Malonyl-acyl-carrierprotein- + Myristoyl-ACP => CO2 + ACP + 3-oxohexadecanoyl-acp in the cytosol. Tetradecanoyl-[acyl-carrier protein]:malonyl-[acyl-carrier-protein] C-acyltransferase (decarboxylating) (EC 2.3.1.179, 2.3.1.41), encoded by BPNJPA_01105 or BPNJPA_01130.
- H+ + Malonyl-acyl-carrierprotein- + Dodecanoyl-ACP => CO2 + ACP + 3-oxotetradecanoyl-acp in the cytosol. dodecanoyl-[acyl-carrier-protein]:malonyl-[acyl-carrier-protein] C-acyltransferase (decarboxylating) (EC 2.3.1.179, 2.3.1.41), encoded by BPNJPA_01105 or BPNJPA_01130.
- H+ + Malonyl-acyl-carrierprotein- + Butyryl-ACP => CO2 + ACP + 3-Oxohexanoyl-[acp] in the cytosol. butyryl-[acyl-carrier protein]:malonyl-[acyl-carrier-protein] C-acyltransferase (decarboxylating) (EC 2.3.1.179, 2.3.1.41), encoded by BPNJPA_01105 or BPNJPA_01130.
- H+ + Malonyl-acyl-carrierprotein- + Acetyl-ACP => CO2 + ACP + Acetoacetyl-ACP in the cytosol. Acyl-[acyl-carrier-protein]:malonyl-[acyl-carrier-protein] C-acyltransferase (decarboxylating) (EC 2.3.1.179, 2.3.1.41), encoded by BPNJPA_01105 or BPNJPA_01130.
- H+ + Malonyl-acyl-carrierprotein- + Decanoyl-ACP => CO2 + ACP + 3-oxododecanoyl-acp in the cytosol. Decanoyl-[acyl-carrier protein]:malonyl-[acyl-carrier-protein] C-acyltransferase (decarboxylating) (EC 2.3.1.179, 2.3.1.41), encoded by BPNJPA_01105 or BPNJPA_01130.
- H+ + Malonyl-acyl-carrierprotein- + Hexanoyl-ACP => CO2 + ACP + 3-oxooctanoyl-acp in the cytosol. hexanoyl-[acyl-carrier protein]:malonyl-[acyl-carrier-protein] C-acyltransferase (decarboxylating) (EC 2.3.1.179, 2.3.1.41), encoded by BPNJPA_01105 or BPNJPA_01130.